Ubiquinone and other terpenoid-quinone biosynthesis - Pandoraea sp. XJJ-1
KEGG pathway panx00130
Organism: Pandoraea sp. XJJ-1 (Prokaryotes > Bacteria > Betaproteobacteria > Pandoraea)
Derived from the reference map by orthology, which does not show that the pathway is active here.
Only part of this genome's gene assignments is listed here.
Class: Metabolism > Metabolism of cofactors and vitamins

[Reactions]
  4-Hydroxybenzoate + all-trans-Polyprenyl diphosphate => 4-Hydroxy-3-polyprenylbenzoate. all-trans-Polyprenyl diphosphate + 4-Hydroxybenzoate <=> 4-Hydroxy-3-polyprenylbenzoate + Diphosphate (R05000, EC 2.5.1.39). Catalysed by 4-hydroxybenzoate polyprenyltransferase: ubiA (OYT13_19880).
  2-Methoxy-6-all-trans-polyprenyl-1,4-benzoquinol => 5-Methoxy-2-methyl-3-(all-trans-polyprenyl)benzene-1,4-diol. S-Adenosyl-L-methionine + 2-Methoxy-6-all-trans-polyprenyl-1,4-benzoquinol <=> S-Adenosyl-L-homocysteine + 5-Methoxy-2-methyl-3-(all-trans-polyprenyl)benzene-1,4-diol (R09737, EC 2.1.1.201). Catalysed by demethylmenaquinone methyltransferase / 2-methoxy-6-polyprenyl-1,4-benzoquinol methylase: ubiE (OYT13_03710).
  Demethylmenaquinol => Menaquinol. Demethylmenaquinol + S-Adenosyl-L-methionine <=> Menaquinol + S-Adenosyl-L-homocysteine (R09736, EC 2.1.1.163). Catalysed by demethylmenaquinone methyltransferase / 2-methoxy-6-polyprenyl-1,4-benzoquinol methylase: ubiE.
  2-Polyprenyl-6-hydroxyphenol => 2-Polyprenyl-6-methoxyphenol. 2-Polyprenyl-6-hydroxyphenol + S-Adenosyl-L-methionine <=> 2-Polyprenyl-6-methoxyphenol + S-Adenosyl-L-homocysteine (R08769, EC 2.1.1.222). Catalysed by 2-polyprenyl-6-hydroxyphenyl methylase / 3-demethylubiquinone-9 3-methyltransferase: ubiG (OYT13_07780).
  3-Demethylubiquinol => Ubiquinol. S-Adenosyl-L-methionine + 3-Demethylubiquinol <=> S-Adenosyl-L-homocysteine + Ubiquinol (R12657, EC 2.1.1.64). Catalysed by 2-polyprenyl-6-hydroxyphenyl methylase / 3-demethylubiquinone-9 3-methyltransferase: ubiG.
  4-Hydroxybenzoyl-CoA => 4-Hydroxybenzoate. 4-Hydroxybenzoyl-CoA + H2O <=> 4-Hydroxybenzoate + CoA (R01301, EC 3.1.2.23). Catalysed by 4-hydroxybenzoyl-CoA thioesterase: OYT13_16165.
  2-Polyprenyl-6-methoxy-1,4-benzoquinone + S-Adenosyl-L-methionine <=> 2-Polyprenyl-3-methyl-6-methoxy-1,4-benzoquinone + S-Adenosyl-L-homocysteine (R08774). Catalysed by demethylmenaquinone methyltransferase / 2-methoxy-6-polyprenyl-1,4-benzoquinol methylase: ubiE.

[Modules complete in this genome]
  Ubiquinone biosynthesis, prokaryotes, chorismate (+ polyprenyl-PP) => ubiquinol (M00117)
